Cardiolipin Biosynthesis CL(i-14:0/16:0/a-17:0/18:2(9Z,11Z)) (SMP0235766)

Organism: Homo sapiens
Category: Metabolite Pathway / Metabolic

Description
Cardiolipin (CL) is an important component of the inner mitochondrial membrane where it constitutes about 20% of the total lipid composition. It is essential for the optimal function of numerous enzymes that are involved in mitochondrial energy metabolism (Wikipedia). Cardiolipin biosynthesis occurs mainly in the mitochondria, but there also exists an alternative synthesis route for CDP-diacylglycerol that takes place in the endoplasmic reticulum. This second route may supplement this pathway. All membrane-localized enzymes are coloured dark green in the image. First, dihydroxyacetone phosphate (or glycerone phosphate) from glycolysis is used by the cytosolic enzyme glycerol-3-phosphate dehydrogenase [NAD(+)] to synthesize sn-glycerol 3-phosphate. Second, the mitochondrial outer membrane enzyme glycerol-3-phosphate acyltransferase esterifies an acyl-group to the sn-1 position of sn-glycerol 3-phosphate to form 1-acyl-sn-glycerol 3-phosphate (lysophosphatidic acid or LPA). Third, the enzyme 1-acyl-sn-glycerol-3-phosphate acyltransferase converts LPA into phosphatidic acid (PA or 1,2-diacyl-sn-glycerol 3-phosphate) by esterifying an acyl-group to the sn-2 position of the glycerol backbone. PA is then transferred to the inner mitochondrial membrane to continue cardiolipin synthesis. Fourth, magnesium-dependent phosphatidate cytidylyltransferase catalyzes the conversion of PA into CDP-diacylglycerol. Fifth, CDP-diacylglycerol--glycerol-3-phosphate 3-phosphatidyltransferase synthesizes phosphatidylglycerophosphate (PGP). Sixth, phosphatidylglycerophosphatase and protein-tyrosine phosphatase dephosphorylates PGP to form phosphatidylglycerol (PG). Last, cardiolipin synthase catalyzes the synthesis of cardiolipin by transferring a phosphatidyl group from a second CDP-diacylglycerol to PG. It requires a divalent metal cation cofactor.

Proteins
Glycerol-3-phosphate dehydrogenase [NAD(+)], cytoplasmic (GPD1, P21695); 1-Acyl-sn-glycerol-3-phosphate acyltransferase epsilon (AGPAT5, Q9NUQ2); Phosphatidate cytidylyltransferase 2 (CDS2, O95674); CDP-diacylglycerol--glycerol-3-phosphate 3-phosphatidyltransferase, mitochondrial (PGS1, Q32NB8); Phosphatidylglycerophosphatase and protein-tyrosine phosphatase 1 (PTPMT1, Q8WUK0); Cardiolipin synthase (CRLS1, Q9UJA2); Glycerol-3-phosphate acyltransferase

Genes in the diagram
GPAM

Metabolites
CDP-DG(a-17:0/18:2(9Z,11Z)); Coenzyme A; Cytidine monophosphate; Cytidine triphosphate; Dihydroxyacetone phosphate; Glycerol 3-phosphate; Hydrogen Ion; Isotetradecanoyl-CoA; LysoPA(i-14:0/0:0); NAD; NADH; PG(16:0/16:0); Phosphate; Pyrophosphate; Water

Reactions among these elements
1. Dihydroxyacetone phosphate + NADH => Glycerol 3-phosphate + NAD; enzyme: Glycerol-3-phosphate dehydrogenase [NAD(+)], cytoplasmic (GPD1)
2. Isotetradecanoyl-CoA + Glycerol 3-phosphate => Coenzyme A + LysoPA(i-14:0/0:0); enzyme: Glycerol-3-phosphate acyltransferase (GPAM)

References
PMID 16678169, PMID 21173190, PMID 22409430, PMID 16460752, PMID 24549054, PMID 7772607, PMID 14702039, PMID 17974005